2702.498 (emmamglass/bacterialvaginosis_interactions): Vitamin B6 metabolism
Organism: Gardnerella vaginalis
3 reactions and 2 genes.
The model file names no subsystems; reactions are grouped by the subsystem or pathway that their identifiers have in BiGG, VMH, KEGG or MetaCyc, so a group may be only a fragment of its pathway.
Gene identifiers with a prefix, such as gva:HMPREF0424_1019, appear to be sequence matches in KEGG and can belong to other species.

- 4-(Phosphonooxy)-threonine + H2O -> 4-Hydroxy-L-threonine + Phosphate in the cytosol. O-Phospho-4-hydroxy-L-threonine phospho-lyase (adding water) (EC 4.2.3.1), encoded by gva:HMPREF0424_1019.
- Pyridoxol + NADP <-> Pyridoxal + NADPH + H+ in the cytosol. PYRIDOXINE-4-DEHYDROGENASE-RXN (EC 1.1.1.65), encoded by gva:HMPREF0424_0214.
- ATP + Pyridoxal <-> ADP + Pyridoxal phosphate + H+ in the cytosol. Rxnbwi-11.D (EC 2.7.1.35), no gene assigned.

Genes: gva:HMPREF0424_1019, gva:HMPREF0424_0214